359787.11 (emmamglass/PATHGENN): genome-scale metabolic model of Staphylococcus aureus subsp. aureus JH1
File 359787.11.sbml in the GitHub repository emmamglass/PATHGENN.

The model has 1167 reactions, 1219 metabolites and 891 genes. Metabolites by compartment: cytosol 1170, extracellular 49.
The model file names no subsystems; reactions are grouped by the subsystem or pathway that their identifiers have in BiGG, VMH, KEGG or MetaCyc, so a group may be only a fragment of its pathway.

Subsystems (reactions, genes):
- Reactions with no subsystem: 104, 128
- Purine metabolism: 80, 79
- Pyrimidine metabolism: 70, 56
- Exchange and demand reactions: 50, 0
- Transport: 41, 0
- Fatty acid biosynthesis: 39, 17
- Arginine and proline metabolism: 33, 41
- Glycolysis / Gluconeogenesis: 31, 56
- Glycine, serine and threonine metabolism: 28, 33
- Cysteine and methionine metabolism: 24, 26
- Ubiquinone and other terpenoid-quinone biosynthesis: 22, 21
- Pentose phosphate pathway: 21, 32
- Porphyrin and chlorophyll metabolism: 20, 30
- Metabolism of xenobiotics by cytochrome P450: 20, 5
- Fatty acid elongation: 19, 5
- Phenylalanine, tyrosine and tryptophan biosynthesis: 19, 24
- Amino sugar and nucleotide sugar metabolism: 18, 23
- Alanine, aspartate and glutamate metabolism: 17, 23
- Glycerophospholipid metabolism: 16, 20
- Folate biosynthesis: 16, 14
- Valine, leucine and isoleucine biosynthesis: 16, 10
- Histidine metabolism: 15, 18
- Nicotinate and nicotinamide metabolism: 14, 17
- Valine, leucine and isoleucine degradation: 14, 11
- Pyruvate metabolism: 14, 29
- Starch and sucrose metabolism: 13, 16
- Galactose metabolism: 13, 21
- One carbon pool by folate: 13, 10
- Pantothenate and CoA biosynthesis: 13, 14
- Citrate cycle (TCA cycle): 12, 15
- Phenylalanine metabolism: 12, 20
- Terpenoid backbone biosynthesis: 12, 11
- Lysine biosynthesis: 11, 17
- Methane metabolism: 11, 12
- Tryptophan metabolism: 11, 14
- Drug metabolism - other enzymes: 10, 10
- Riboflavin metabolism: 10, 15
- Pentose and glucuronate interconversions: 9, 13
- Thiamine metabolism: 9, 12
- Fructose and mannose metabolism: 9, 16
- Glycerolipid metabolism: 9, 18
- Benzoate degradation: 8, 10
- Glutathione metabolism: 8, 6
- Propanoate metabolism: 8, 10
- Glyoxylate and dicarboxylate metabolism: 7, 18
- Peptidoglycan biosynthesis: 7, 10
- Fatty Acid Degradation: 7, 13
- Vitamin B6 metabolism: 7, 8
- Selenocompound metabolism: 7, 23
- Limonene and pinene degradation: 6, 10
- Biotin metabolism: 6, 6
- Butanoate metabolism: 6, 5
- Glucosinolate biosynthesis: 6, 1
- Sulfur metabolism: 5, 9
- beta-Alanine metabolism: 5, 7
- Streptomycin biosynthesis: 4, 12
- Nitrogen metabolism: 4, 13
- D-Alanine metabolism: 4, 8
- Ascorbate and aldarate metabolism: 4, 12
- Drug metabolism - cytochrome P450: 4, 5
- Chloroalkane and chloroalkene degradation: 4, 8
- Nitrotoluene degradation: 4, 2
- Aminobenzoate degradation: 4, 5
- Primary bile acid biosynthesis: 4, 1
- alpha-Linolenic acid metabolism: 3, 1
- Cyanoamino acid metabolism: 3, 2
- Carotenoid biosynthesis: 3, 2
- D-Arginine and D-ornithine metabolism: 3, 2
- Inositol phosphate metabolism: 3, 4
- Styrene degradation: 3, 5
- Xylene degradation: 3, 3
- Chlorocyclohexane and chlorobenzene degradation: 3, 6
- Tyrosine metabolism: 3, 6
- D-Glutamine and D-glutamate metabolism: 3, 4
- Taurine and hypotaurine metabolism: 3, 4
- staphyloxanthin biosynthesis: 3, 1
- Geraniol degradation: 2, 1
- Arachidonic acid metabolism: 2, 2
- Carbon fixation in photosynthetic organisms: 2, 4
- Caprolactam degradation: 2, 6
- Phenylpropanoid biosynthesis: 2, 2
- Aminoacyl-tRNA biosynthesis: 2, 3
- molybdenum cofactor biosynthesis: 2, 4
- Lipoic acid metabolism: 2, 4
- Naphthalene degradation: 2, 4
- Lipopolysaccharide biosynthesis: 2, 2
- Ether lipid metabolism: 2, 3
- Sphingolipid metabolism: 2, 2
- capsaicin biosynthesis: 2, 0
- pyruvate fermentation to acetate and lactate I: 1, 5
- Ethylbenzene degradation: 1, 1
- enterobacterial common antigen biosynthesis: 1, 1
- superpathway of seleno-compound metabolism: 1, 3
- Phosphonate and phosphinate metabolism: 1, 1
- Steroid biosynthesis: 1, 1
- Butirosin and neomycin biosynthesis: 1, 3
- Biosynthesis of ansamycins: 1, 2
- Lysine degradation: 1, 1
- Biosynthesis of unsaturated fatty acids: 1, 4
- superpathway of cytosolic glycolysis (plants), pyruvate dehydrogenase and TCA cycle: 1, 4
- Carbon fixation pathways in prokaryotes: 1, 2
- Retinol metabolism: 1, 3
- citrate lyase activation: 1, 1
- Synthesis and degradation of ketone bodies: 1, 1
- Steroid degradation: 1, 1
- beta-alanine biosynthesis II: 1, 3
- trehalose degradation I (low osmolarity): 1, 1
- N-Glycan biosynthesis: 1, 1
- glycerol degradation V: 1, 5
- C5-Branched dibasic acid metabolism: 1, 2
- Polyketide sugar unit biosynthesis: 1, 1
- base-degraded thiamine salvage: 1, 1
- fatty acid beta-oxidation II (peroxisome): 1, 1
- 4-hydroxyphenylacetate degradation: 1, 1
- unsaturated, even numbered fatty acid beta-oxidation: 1, 1
- Steroid hormone biosynthesis: 1, 1
- ribose phosphorylation: 1, 1
- Penicillin and cephalosporin biosynthesis: 1, 1
- poly(ribitol phosphate) wall teichoic acid biosynthesis I (B. subtilis): 1, 0
- L-lysine biosynthesis I: 1, 0
- nitrate reduction I (denitrification): 1, 0
- iron reduction and absorption: 1, 0
- rubber biosynthesis: 1, 0
- 1,3-propanediol biosynthesis (engineered): 1, 0
- nitrite-dependent anaerobic methane oxidation: 1, 0
- L-methionine biosynthesis IV (archaea): 1, 0
- hydrogen production I: 1, 0

Biomass reaction Biomass Reaction: 0.4 Protein biosynthesis + 0.15 RNA transcription + 0.05 DNA replication + 0.05 Lipid + 0.2 Cell Wall polymer + 0.2 Cofactor Pool + 20 H2O + 20 ATP => Biomass + 20 ADP + 20 Phosphate